starch degradation in Arabidopsis thaliana
Subsystem of Arnold2014_fum2_Cntl_Loopless (HAHerrmann/FluxSamplingCol0Fum2), a genome-scale metabolic model of Arabidopsis thaliana. It holds 8 reactions and 10 genes.

1. amylase, EC 3.2.1.1, 3.2.1.2
   H2O, water + Starch, X+5 glucose units -> Maltose + Starch, X+3 glucose units  (chloroplast)
   Genes: AMY3 [AT1G69830] and (BMY3 [AT5G18670] or BAM1 [AT3G23920] or BAM2 [AT4G00490] or CT-BMY [AT4G17090] or BAM5 [AT4G15210] or BAM6 [AT2G32290]) Closed in the default model.

2. disproportionating enzyme, EC 2.4.1.25
   Starch, X+1 glucose units + Maltose -> Glucose + Starch, X+2 glucose units  (chloroplast)
   Genes: DPE1 [AT5G64860] or DPE2 [AT2G40840] Closed in the default model.

3. disproportionating enzyme, EC 2.4.1.25
   Starch, X+2 glucose units + Maltose -> Glucose + Starch, X+3 glucose units  (chloroplast)
   Genes: DPE1 [AT5G64860] or DPE2 [AT2G40840] Closed in the default model.

4. amylase, EC 3.2.1.1, 3.2.1.2
   H2O, water + Starch, X+3 glucose units -> Maltose + Starch, X+1 glucose units  (chloroplast)
   Genes: AMY3 [AT1G69830] and (BMY3 [AT5G18670] or BAM1 [AT3G23920] or BAM2 [AT4G00490] or CT-BMY [AT4G17090] or BAM5 [AT4G15210] or BAM6 [AT2G32290]) Closed in the default model.

5. disproportionating enzyme, EC 2.4.1.25
   2 Starch, X+3 glucose units -> Starch, X+5 glucose units + Glucose  (chloroplast)
   Genes: DPE1 [AT5G64860] or DPE2 [AT2G40840] Closed in the default model.

6. (starch) phosphorylase, EC 3.2.1.1, 2.4.1.1
   Starch, X+2 glucose units + Orthophosphate -> Glucose 1-phosphate + Starch, X+1 glucose units  (chloroplast)
   Genes: AMY3 [AT1G69830] and PHS2 [AT3G46970] Closed in the default model.

7. disproportionating enzyme, EC 2.4.1.25
   Maltose + Starch, X+1 glucose units -> Starch, X+2 glucose units + Glucose  (cytosol)
   Genes: DPE1 [AT5G64860] or DPE2 [AT2G40840] Closed in the default model.

8. (starch) phosphorylase, EC 2.4.1.1
   Starch, X+2 glucose units + Orthophosphate -> Glucose 1-phosphate + Starch, X+1 glucose units  (cytosol)
   Genes: PHS2 [AT3G46970] Closed in the default model.